Purine metabolism in Borreliella bavariensis
Subsystem of 664662.50 (emmamglass/PATHGENN), a genome-scale metabolic model of Borreliella bavariensis. It holds 41 reactions and 31 genes.
The model file names no subsystems; reactions are grouped by the subsystem or pathway that their identifiers have in BiGG, VMH, KEGG or MetaCyc, so a group may be only a fragment of its pathway.
Gene identifiers with a prefix, such as bga:BG0745, appear to be sequence matches in KEGG and can belong to other species.

1. Adenylate Cyclase, Nucleus (rxn35429_c), EC 4.6.1.1
   ATP -> cAMP + PPi + H+  (cytosol)
   Genes: bga:BG0745 or slr:L21SP2_2607 or sulr:B649_05835 or lfs:HFV01_24045 or dwd:DSCW_13720

2. Adenosine 3',5'-Phosphate 5'-Nucleotidohydrolase, Nucleus (rxn35432_c), EC 3.1.4.17, 3.1.4.53
   H2O + cAMP -> AMP + H+  (cytosol)
   Genes: ccoh:SAMEA4530647_0482

3. Guanylate Cyclase, Nucleus (rxn35443_c), EC 4.6.1.1, 4.6.1.2
   GTP -> cGMP + PPi + H+  (cytosol)
   Genes: bga:BG0745 or slr:L21SP2_2607 or sulr:B649_05835 or lfs:HFV01_24045 or dwd:DSCW_13720

4. Adenylokinase (rxn27685_c), EC 2.7.4.3
   ATP + AMP + H+ <-> 2 ADP  (cytosol)
   Genes: bga:BG0420

5. Sulfate Adenylyltransferase (rxn33490_c), EC 2.7.7.4
   APS + PPi -> Sulfate + ATP  (cytosol)
   Genes: brs:S23_10390 or abf:AMK58_08175 or colw:A3Q33_04175 or aar:Acear_2132 or aay:WYH_02984

6. Adenylylsulfate Kinase (rxn27688_c), EC 2.7.1.25
   ATP + APS <-> 3-phosphoadenylylsulfate + ADP + H+  (cytosol)
   Genes: brs:S23_10390 or abf:AMK58_08175 or aar:Acear_2132 or aay:WYH_02984

7. ADENPRIBOSYLTRAN-RXN (rxn38024_c), EC 2.4.2.7, 2.4.2.8
   PRPP + Adenine -> PPi + AMP + H+  (cytosol)
   Genes: syf:Synpcc7942_2454 or bga:BG0801

8. Diphosphate 5-Phospho-Alpha-D-Ribosyltransferase (rxn32386_c), EC 2.4.2.22, 2.4.2.7, 2.4.2.8
   Guanine + PRPP -> GMP + PPi + H+  (cytosol)
   Genes: syf:Synpcc7942_2454 or bga:BG0801 or ccv:CCV52592_0222

9. Guanylate Kinase (rxn32176_c), EC 2.7.4.8
   ATP + H+ + GMP <-> GDP + ADP  (cytosol)
   Genes: btg:BTB_502p06140

10. 1-(5'-Phosphoribosyl)-5-Amino-4-Imidazolecarboxamide:Pyrophosphate Phosphoribosyltransferase (rxn03039_c), EC 2.4.2.7
   5-Amino-4-imidazolecarboxyamide + PRPP -> AICAR + PPi + H+  (cytosol)
   Genes: syf:Synpcc7942_2454 or bga:BG0801

11. ATP:IDP phosphotransferase (rxn33573_c), EC 2.7.4.6
   ATP + IDP <-> ADP + ITP  (cytosol)
   Genes: bga:BG0476

12. Inosine 5'-triphosphate pyrophosphohydrolase (rxn32148_c), EC 3.6.1.-, 3.6.1.19, 3.6.1.8
   H2O + ITP -> PPi + 2 H+ + IMP  (cytosol)
   Genes: bga:BG0249

13. IMP dehydrogenase (rxn27944_c), EC 1.1.1.205
   IMP + H2O + NAD <-> XMP + NADH + H+  (cytosol)
   Genes: pmx:PERMA_0224 or alti:ALE3EI_0062 or bga:BGB16 or csa:Csal_0730

14. Gmp Synthetase (rxn27919_c), EC 6.3.4.1, 6.3.5.2
   ATP + NH3 + XMP -> PPi + AMP + 3 H+ + GMP  (cytosol)
   Genes: bga:BGB17

15. GMP synthase (rxn38134_c), EC 6.3.5.2
   H2O + ATP + L-Glutamine + XMP -> PPi + AMP + L-Glutamate + 3 H+ + GMP  (cytosol)
   Genes: bga:BGB17

16. ATP:ADP phosphatransferase (rxn14393_c)
   ->
   Genes: bga:BG0476 Closed in the default model.

17. Gdp Phosphotransferase (rxn33024_c), EC 2.7.4.6
   ATP + GDP <-> ADP + GTP  (cytosol)
   Genes: bga:BG0476

18. Atp:Didp Phosphotransferase (rxn02517_c), EC 2.7.4.6
   dIDP + ATP <-> dITP + ADP  (cytosol)
   Genes: bga:BG0476

19. 2'-Deoxyinosine-5'-triphosphate pyrophosphohydrolase (rxn02518_c), EC 3.6.1.-, 3.6.1.19
   H2O + dITP -> dIMP + PPi + 2 H+  (cytosol)
   Genes: bga:BG0249

20. 3.6.4.9-RXN (rxn38233_c), EC 3.6.1.15, 3.6.1.3, 3.6.1.5
   H2O + ATP -> ADP + Phosphate + H+  (cytosol)
   Genes: tim:GMBLW1_08140

21. GTP:pyruvate 2-O-phosphotransferase (rxn35442_c), EC 2.7.1.40
   GDP + Phosphoenolpyruvate + H+ <-> Pyruvate + GTP  (cytosol)
   Genes: bga:BG0349

22. dATP:pyruvate O2-phosphotransferase (rxn35430_c), EC 2.7.1.40
   Phosphoenolpyruvate + H+ + dGDP <-> Pyruvate + dGTP  (cytosol)
   Genes: bga:BG0349

23. dATP:pyruvate 2-O-phosphotransferase (rxn35439_c), EC 2.7.1.40
   Phosphoenolpyruvate + H+ + dADP <-> Pyruvate + dATP  (cytosol)
   Genes: bga:BG0349

24. Dadp Phosphotransferase (rxn31847_c), EC 2.7.4.6
   ATP + dADP <-> dATP + ADP  (cytosol)
   Genes: bga:BG0476

25. Dgdp Phosphotransferase (rxn33383_c), EC 2.7.4.6
   ATP + dGDP <-> dGTP + ADP  (cytosol)
   Genes: bga:BG0476

26. 2'-Deoxyguanosine 5'-triphosphate diphosphohydrolase (rxn32974_c), EC 3.6.1.-, 3.6.1.19
   H2O + dGTP -> PPi + 2 H+ + dGMP  (cytosol)
   Genes: bga:BG0249

27. Dgmp Phosphotransferase (rxn32939_c), EC 2.7.4.12, 2.7.4.8
   dGMP + ATP + H+ <-> dGDP + ADP  (cytosol)
   Genes: btg:BTB_502p06140

28. XTP pyrophosphohydrolase (rxn01962_c), EC 3.6.1.-, 3.6.1.19, 3.6.1.66
   XTP + H2O -> PPi + 2 H+ + XMP  (cytosol)
   Genes: bga:BG0249

29. GTP diphosphohydrolase (diphosphate-forming) (rxn33568_c), EC 3.6.1.19, 3.6.1.8
   H2O + GTP -> PPi + 2 H+ + GMP  (cytosol)
   Genes: bga:BG0249

30. APS:ATP adenylyltransferase (rxn35431_c), EC 2.7.7.53
   ATP + APS -> AppppA + Sulfate + H+  (cytosol)
   Genes: mmal:CKJ54_13250

31. ADP:ATP adenylyltransferase (rxn35428_c), EC 2.7.7.53
   ATP + ADP -> Phosphate + H+ + AppppA  (cytosol)
   Genes: mmal:CKJ54_13250

32. Adenine aminohydrolase (rxn00926_c), EC 3.5.4.2
   H2O + H+ + Adenine <-> NH3 + HYXN  (cytosol)
   Genes: bafe:BAFK78_J003

33. Hypoxanthine:Nad+ Oxidoreductase (rxn32917_c), EC 1.17.1.4
   HYXN + H2O + NAD <-> NADH + H+ + XAN  (cytosol)
   Genes: ssm:Spirs_1328

34. Xanthine Dehydrogenase (rxn31779_c), EC 1.1.1.204, 1.17.1.4
   XAN + H2O + NAD <-> Urate + NADH + H+  (cytosol)
   Genes: ssm:Spirs_1328

35. Xmp:Pyrophosphate Phosphoribosyltransferase (rxn33365_c), EC 2.4.2.22, 2.4.2.8
   PRPP + XAN -> PPi + H+ + XMP  (cytosol)
   Genes: ccv:CCV52592_0222

36. Gtp Diphosphokinase (rxn33193_c), EC 2.7.6.5
   ATP + GTP <-> AMP + 2 H+ + Guanosine 5'-triphosphate,3'-diphosphate  (cytosol)
   Genes: bga:BG0196

37. Guanosine-5'-Triphosphate,3'-Diphosphate Pyrophosphatase (rxn33412_c), EC 3.6.1.11, 3.6.1.40
   Guanosine 5'-triphosphate,3'-diphosphate + H2O -> Guanosine 3',5'-bis(diphosphate) + Phosphate + H+  (cytosol)
   Genes: tcm:HL41_06670

38. Guanosine-3',5'-bis(diphosphate) 3'-pyrophosphohydrolase (rxn33062_c), EC 3.1.7.2
   H2O + Guanosine 3',5'-bis(diphosphate) -> PPi + GDP  (cytosol)
   Genes: bga:BG0196

39. ATP:deoxyadenosine 5'-phosphotransferase (rxn01508_c), EC 2.7.1.76
   Deoxyadenosine + ATP <-> ADP + H+ + dAMP  (cytosol)
   Genes: bgb:KK9_0243

40. Atp:Damp Phosphotransferase (rxn32473_c), EC 2.7.4.11, 2.7.4.3
   dAMP + ATP + H+ <-> dADP + ADP  (cytosol)
   Genes: bga:BG0420

41. ADENOSINE-KINASE-RXN (rxn38020_c), EC 2.7.1.20, 2.7.1.74
   Adenosine + ATP -> ADP + AMP + H+  (cytosol)
   Genes: bgb:KK9_0243

Genes: pmx:PERMA_0224, alti:ALE3EI_0062, bga:BGB16, csa:Csal_0730, bga:BG0745, slr:L21SP2_2607, sulr:B649_05835, lfs:HFV01_24045, dwd:DSCW_13720, bga:BG0420, brs:S23_10390, abf:AMK58_08175, colw:A3Q33_04175, aar:Acear_2132, aay:WYH_02984, syf:Synpcc7942_2454, bga:BG0801, ccv:CCV52592_0222, btg:BTB_502p06140, bga:BG0476, bga:BGB17, tim:GMBLW1_08140, ccoh:SAMEA4530647_0482, bga:BG0349, bga:BG0249, ssm:Spirs_1328, tcm:HL41_06670, mmal:CKJ54_13250, bafe:BAFK78_J003, bga:BG0196, bgb:KK9_0243